A KEGG organism pathway
Organism: Chlamydia trachomatis L2b/Ams1 (Prokaryotes > Bacteria > Chlamydiota > Chlamydia)
Projected from a reference pathway through KEGG orthologs, so not all of it need apply to this organism.

Reaction sequence 1
(1) L-Glutamate => L-Glutamyl-tRNA(Glu). tRNA(Glu) + L-Glutamate + ATP <=> L-Glutamyl-tRNA(Glu) + Diphosphate + AMP (R05578, EC 6.1.1.17). Catalysed by glutamyl-tRNA synthetase: L2BAMS1_00464.
(2) L-Glutamyl-tRNA(Glu) => (S)-4-Amino-5-oxopentanoate. L-Glutamyl-tRNA(Glu) + NADPH + H+ <=> (S)-4-Amino-5-oxopentanoate + tRNA(Glu) + NADP+ (R04109, EC 1.2.1.70). Catalysed by glutamyl-tRNA reductase: L2BAMS1_00696.
(3) (S)-4-Amino-5-oxopentanoate => 5-Aminolevulinate. 5-Aminolevulinate <=> (S)-4-Amino-5-oxopentanoate (R02272, EC 5.4.3.8). Catalysed by glutamate-1-semialdehyde 2,1-aminomutase: L2BAMS1_00213.
(4) 5-Aminolevulinate => Porphobilinogen. 2 5-Aminolevulinate <=> Porphobilinogen + 2 H2O (R00036, EC 4.2.1.24). Catalysed by porphobilinogen synthase: L2BAMS1_00664.
(5) Porphobilinogen => Hydroxymethylbilane. 4 Porphobilinogen + H2O <=> Hydroxymethylbilane + 4 Ammonia (R00084, EC 2.5.1.61). Catalysed by hydroxymethylbilane synthase: L2BAMS1_00304.
(6) Hydroxymethylbilane => Uroporphyrinogen III. Hydroxymethylbilane <=> Uroporphyrinogen III + H2O (R03165, EC 4.2.1.75). Catalysed by uroporphyrinogen-III synthase: L2BAMS1_00451.
(7) Uroporphyrinogen III => Coproporphyrinogen III. Uroporphyrinogen III <=> Coproporphyrinogen III + 4 CO2 (R03197, EC 4.1.1.37). Catalysed by uroporphyrinogen decarboxylase: L2BAMS1_00791.
(8) Coproporphyrinogen III => Protoporphyrinogen IX. Coproporphyrinogen III + 2 S-Adenosyl-L-methionine <=> Protoporphyrinogen IX + 2 CO2 + 2 L-Methionine + 2 5'-Deoxyadenosine (R06895, EC 1.3.98.3). Catalysed by oxygen-independent coproporphyrinogen III oxidase: L2BAMS1_00790.
(9) Protoporphyrinogen IX => Protoporphyrin. Protoporphyrinogen IX + 3 Oxygen <=> Protoporphyrin + 3 Hydrogen peroxide (R03222, EC 1.3.3.4). Catalysed by protoporphyrinogen/coproporphyrinogen III oxidase: L2BAMS1_00789.
(10) Protoporphyrin => Heme. Protoporphyrin + Fe2+ <=> Heme + 2 H+ (R00310, EC 4.98.1.1). Catalysed by protoporphyrin/coproporphyrin ferrochelatase: L2BAMS1_00509.

Reaction sequence 2 (genes listed for only part of it)
(1) GTP => 2,5-Diamino-6-(5-phospho-D-ribosylamino)pyrimidin-4(3H)-one. GTP + 4 H2O <=> Formate + 2,5-Diamino-6-(5-phospho-D-ribosylamino)pyrimidin-4(3H)-one + 2 Orthophosphate (R00425, EC 3.5.4.25). Catalysed by 3,4-dihydroxy 2-butanone 4-phosphate synthase / GTP cyclohydrolase II: L2BAMS1_00771.
(2) 2,5-Diamino-6-(5-phospho-D-ribosylamino)pyrimidin-4(3H)-one => Dihydroneopterin phosphate. 2,5-Diamino-6-(5-phospho-D-ribosylamino)pyrimidin-4(3H)-one <=> Dihydroneopterin phosphate + H2O (R11072, EC 4.2.1.160). Catalysed by 2,5-diamino-6-(5-phospho-D-ribosylamino)pyrimidin-4(3H)-one isomerase/dehydratase: L2BAMS1_00336.
(3) Dihydroneopterin phosphate => 7,8-Dihydroneopterin. Reaction R04621. No gene is listed for this step.
(4) 7,8-Dihydroneopterin => 6-(Hydroxymethyl)-7,8-dihydropterin. 7,8-Dihydroneopterin <=> Glycolaldehyde + 6-(Hydroxymethyl)-7,8-dihydropterin (R03504, EC 4.1.2.25). Catalysed by 7,8-dihydroneopterin aldolase/epimerase/oxygenase: L2BAMS1_00644.
(5) 6-(Hydroxymethyl)-7,8-dihydropterin => 6-Hydroxymethyl-7,8-dihydropterin diphosphate. ATP + 6-(Hydroxymethyl)-7,8-dihydropterin <=> AMP + 6-Hydroxymethyl-7,8-dihydropterin diphosphate (R03503, EC 2.7.6.3). Catalysed by 2-amino-4-hydroxy-6-hydroxymethyldihydropteridine diphosphokinase / dihydropteroate synthase: L2BAMS1_00643.
(6) From the product of step 4: 6-(Hydroxymethyl)-7,8-dihydropterin => Dihydropteroate. 6-(Hydroxymethyl)-7,8-dihydropterin + 4-Aminobenzoate <=> Dihydropteroate + H2O (R03066, EC 2.5.1.15). Catalysed by 2-amino-4-hydroxy-6-hydroxymethyldihydropteridine diphosphokinase / dihydropteroate synthase: L2BAMS1_00643.
(7) From the product of step 5: 6-Hydroxymethyl-7,8-dihydropterin diphosphate => Dihydropteroate. 6-Hydroxymethyl-7,8-dihydropterin diphosphate + 4-Aminobenzoate <=> Diphosphate + Dihydropteroate (R03067, EC 2.5.1.15). Catalysed by 2-amino-4-hydroxy-6-hydroxymethyldihydropteridine diphosphokinase / dihydropteroate synthase: L2BAMS1_00643.
(8) Dihydropteroate => Dihydrofolate. ATP + Dihydropteroate + L-Glutamate <=> ADP + Orthophosphate + Dihydrofolate (R02237, EC 6.3.2.12, 6.3.2.17). Catalysed by dihydrofolate synthase / folylpolyglutamate synthase: L2BAMS1_00641.
(9) Dihydrofolate <=> Tetrahydrofolate. Tetrahydrofolate + NAD+ <=> Dihydrofolate + NADH + H+ (R00936, EC 1.5.1.3). Catalysed by dihydrofolate reductase: L2BAMS1_00642. Alternatively: Tetrahydrofolate + NADP+ <=> Dihydrofolate + NADPH + H+ (R00939, EC 1.5.1.3). Catalysed by dihydrofolate reductase: L2BAMS1_00642.

Reaction sequence 3
(1) UMP <=> UDP. ATP + UMP <=> ADP + UDP (R00158, EC 2.7.4.22). Catalysed by uridylate kinase: L2BAMS1_00715.
(2) UDP <=> UTP. ATP + UDP <=> ADP + UTP (R00156, EC 2.7.4.6). Catalysed by nucleoside-diphosphate kinase: L2BAMS1_00525.
(3) UTP => CTP. ATP + UTP + Ammonia <=> ADP + Orthophosphate + CTP (R00571, EC 6.3.4.2). Catalysed by CTP synthase: L2BAMS1_00184. Alternatively: ATP + UTP + L-Glutamine + H2O <=> ADP + Orthophosphate + CTP + L-Glutamate (R00573, EC 6.3.4.2). Catalysed by CTP synthase: L2BAMS1_00184.
(4) CTP <=> CDP. ATP + CDP <=> ADP + CTP (R00570, EC 2.7.4.6). Catalysed by nucleoside-diphosphate kinase: L2BAMS1_00525.

Reaction sequence 4 (genes listed for only part of it)
(1) GTP => 2,5-Diamino-6-(5-phospho-D-ribosylamino)pyrimidin-4(3H)-one. Reaction R00425 (L2BAMS1_00771), as in step 1 of reaction sequence 2.
(2) 2,5-Diamino-6-(5-phospho-D-ribosylamino)pyrimidin-4(3H)-one => 5-Amino-6-(5'-phosphoribosylamino)uracil. 2,5-Diamino-6-(5-phospho-D-ribosylamino)pyrimidin-4(3H)-one + H2O <=> 5-Amino-6-(5'-phosphoribosylamino)uracil + Ammonia (R03459, EC 3.5.4.26). Catalysed by diaminohydroxyphosphoribosylaminopyrimidine deaminase / 5-amino-6-(5-phosphoribosylamino)uracil reductase: L2BAMS1_00770.
(3) 5-Amino-6-(5'-phosphoribosylamino)uracil => 5-Amino-6-(5'-phospho-D-ribitylamino)uracil. 5-Amino-6-(5'-phospho-D-ribitylamino)uracil + NADP+ <=> 5-Amino-6-(5'-phosphoribosylamino)uracil + NADPH + H+ (R03458, EC 1.1.1.193). Catalysed by diaminohydroxyphosphoribosylaminopyrimidine deaminase / 5-amino-6-(5-phosphoribosylamino)uracil reductase: L2BAMS1_00770.
(4) 5-Amino-6-(5'-phospho-D-ribitylamino)uracil => 5-Amino-6-(1-D-ribitylamino)uracil. Reaction R07280. No gene is listed for this step.
(5) New starting compound: D-Ribulose 5-phosphate => L-3,4-Dihydroxybutan-2-one 4-phosphate. D-Ribulose 5-phosphate <=> L-3,4-Dihydroxybutan-2-one 4-phosphate + Formate (R07281, EC 4.1.99.12). Catalysed by 3,4-dihydroxy 2-butanone 4-phosphate synthase / GTP cyclohydrolase II: L2BAMS1_00771.
(6) 5-Amino-6-(1-D-ribitylamino)uracil + L-3,4-Dihydroxybutan-2-one 4-phosphate => 6,7-Dimethyl-8-(D-ribityl)lumazine. 5-Amino-6-(1-D-ribitylamino)uracil + L-3,4-Dihydroxybutan-2-one 4-phosphate <=> 6,7-Dimethyl-8-(D-ribityl)lumazine + 2 H2O + Orthophosphate (R04457, EC 2.5.1.78). Catalysed by 6,7-dimethyl-8-ribityllumazine synthase: L2BAMS1_00772.
(7) 6,7-Dimethyl-8-(D-ribityl)lumazine => Riboflavin. 2 6,7-Dimethyl-8-(D-ribityl)lumazine <=> Riboflavin + 5-Amino-6-(1-D-ribitylamino)uracil (R00066, EC 2.5.1.9). Catalysed by riboflavin synthase: L2BAMS1_00419.
(8) Riboflavin => FMN. ATP + Riboflavin <=> ADP + FMN (R00549, EC 2.7.1.26). Catalysed by riboflavin kinase / FMN adenylyltransferase: L2BAMS1_00094.
(9) FMN => FAD. ATP + FMN <=> Diphosphate + FAD (R00161, EC 2.7.7.2). Catalysed by riboflavin kinase / FMN adenylyltransferase: L2BAMS1_00094.

Reaction sequence 5 (genes listed for only part of it)
(1) Malonyl-[acyl-carrier protein] => Malonyl-[acp] methyl ester. Reaction R09543. No gene is listed for this step.
(2) Malonyl-[acp] methyl ester => 3-Ketoglutaryl-[acp] methyl ester. Malonyl-[acp] methyl ester + Malonyl-[acyl-carrier protein] <=> 3-Ketoglutaryl-[acp] methyl ester + CO2 + Acyl-carrier protein (R10115, EC 2.3.1.179). Catalysed by 3-oxoacyl-[acyl-carrier-protein] synthase II: L2BAMS1_00818.
(3) 3-Ketoglutaryl-[acp] methyl ester => 3-Hydroxyglutaryl-[acp] methyl ester. 3-Ketoglutaryl-[acp] methyl ester + NADPH + H+ <=> 3-Hydroxyglutaryl-[acp] methyl ester + NADP+ (R10116, EC 1.1.1.100). Catalysed by 3-oxoacyl-[acyl-carrier protein] reductase: L2BAMS1_00242.
(4) 3-Hydroxyglutaryl-[acp] methyl ester => Enoylglutaryl-[acp] methyl ester. 3-Hydroxyglutaryl-[acp] methyl ester <=> Enoylglutaryl-[acp] methyl ester + H2O (R10117, EC 4.2.1.59). Catalysed by 3-hydroxyacyl-[acyl-carrier-protein] dehydratase: L2BAMS1_00558.
(5) Enoylglutaryl-[acp] methyl ester => Glutaryl-[acp] methyl ester. Enoylglutaryl-[acp] methyl ester + NADPH + H+ <=> Glutaryl-[acp] methyl ester + NADP+ (R10118, EC 1.3.1.10). Catalysed by enoyl-[acyl-carrier protein] reductase I: L2BAMS1_00105.
(6) Glutaryl-[acp] methyl ester => 3-Ketopimeloyl-[acp] methyl ester. Glutaryl-[acp] methyl ester + Malonyl-[acyl-carrier protein] <=> 3-Ketopimeloyl-[acp] methyl ester + CO2 + Acyl-carrier protein (R10119, EC 2.3.1.179). Catalysed by 3-oxoacyl-[acyl-carrier-protein] synthase II: L2BAMS1_00818.
(7) 3-Ketopimeloyl-[acp] methyl ester => 3-Hydroxypimeloyl-[acp] methyl ester. 3-Ketopimeloyl-[acp] methyl ester + NADPH + H+ <=> 3-Hydroxypimeloyl-[acp] methyl ester + NADP+ (R10120, EC 1.1.1.100). Catalysed by 3-oxoacyl-[acyl-carrier protein] reductase: L2BAMS1_00242.
(8) 3-Hydroxypimeloyl-[acp] methyl ester => Enoylpimeloyl-[acp] methyl ester. 3-Hydroxypimeloyl-[acp] methyl ester <=> Enoylpimeloyl-[acp] methyl ester + H2O (R10121, EC 4.2.1.59). Catalysed by 3-hydroxyacyl-[acyl-carrier-protein] dehydratase: L2BAMS1_00558.
(9) Enoylpimeloyl-[acp] methyl ester => Pimeloyl-[acyl-carrier protein] methyl ester. Enoylpimeloyl-[acp] methyl ester + NADPH + H+ <=> Pimeloyl-[acyl-carrier protein] methyl ester + NADP+ (R10122, EC 1.3.1.10). Catalysed by enoyl-[acyl-carrier protein] reductase I: L2BAMS1_00105.
(10) Pimeloyl-[acyl-carrier protein] methyl ester => Pimeloyl-[acyl-carrier protein]. Reaction R09725. No gene is listed for this step.

Reaction sequence 6 (genes listed for only part of it)
(1) L-Glutamyl-tRNA(Glu) => (S)-4-Amino-5-oxopentanoate. Reaction R04109 (L2BAMS1_00696), as in step 2 of reaction sequence 1.
(2) (S)-4-Amino-5-oxopentanoate => 5-Aminolevulinate. Reaction R02272 (L2BAMS1_00213), as in step 3 of reaction sequence 1.
(3) 5-Aminolevulinate => Porphobilinogen. Reaction R00036 (L2BAMS1_00664), as in step 4 of reaction sequence 1.
(4) Porphobilinogen => Hydroxymethylbilane. Reaction R00084 (L2BAMS1_00304), as in step 5 of reaction sequence 1.
(5) Hydroxymethylbilane => Uroporphyrinogen III. Reaction R03165 (L2BAMS1_00451), as in step 6 of reaction sequence 1.
(6) Uroporphyrinogen III => Coproporphyrinogen III. Reaction R03197 (L2BAMS1_00791), as in step 7 of reaction sequence 1.
(7) Coproporphyrinogen III => Coproporphyrin III. Coproporphyrinogen III + 3 Oxygen <=> Coproporphyrin III + 3 Hydrogen peroxide (R04178, EC 1.3.3.15). Catalysed by protoporphyrinogen/coproporphyrinogen III oxidase: L2BAMS1_00789.
(8) Coproporphyrin III => Fe-coproporphyrin III. Fe-coproporphyrin III + 2 H+ <=> Coproporphyrin III + Fe2+ (R11329, EC 4.99.1.9). Catalysed by protoporphyrin/coproporphyrin ferrochelatase: L2BAMS1_00509.
(9) Fe-coproporphyrin III => Heme. Reaction R11522. No gene is listed for this step.

Reaction sequence 7 (genes listed for only part of it)
(1) Tetrahydrofolate => 5,10-Methylenetetrahydrofolate. 5,10-Methylenetetrahydrofolate + Glycine + H2O <=> Tetrahydrofolate + L-Serine (R00945, EC 2.1.2.1). Catalysed by glycine hydroxymethyltransferase: L2BAMS1_00450.
(2) 5,10-Methylenetetrahydrofolate <=> 5,10-Methenyltetrahydrofolate. 5,10-Methylenetetrahydrofolate + NADP+ <=> 5,10-Methenyltetrahydrofolate + NADPH (R01220, EC 1.5.1.5). Catalysed by methylenetetrahydrofolate dehydrogenase (NADP+) / methenyltetrahydrofolate cyclohydrolase: L2BAMS1_00081.
(3) 5,10-Methenyltetrahydrofolate <=> 10-Formyltetrahydrofolate. 5,10-Methenyltetrahydrofolate + H2O <=> 10-Formyltetrahydrofolate + H+ (R01655, EC 3.5.4.9). Catalysed by methylenetetrahydrofolate dehydrogenase (NADP+) / methenyltetrahydrofolate cyclohydrolase: L2BAMS1_00081.
(4) 10-Formyltetrahydrofolate => Tetrahydrofolate. Reaction R00943. No gene is listed for this step.

Reaction sequence 8 (genes listed for only part of it)
(1) IMP => N6-(1,2-Dicarboxyethyl)-AMP. Reaction R01135. No gene is listed for this step.
(2) N6-(1,2-Dicarboxyethyl)-AMP => AMP. Reaction R01083. No gene is listed for this step.
(3) AMP => ADP. ATP + AMP <=> 2 ADP (R00127, EC 2.7.4.3). Catalysed by adenylate kinase: L2BAMS1_00130.
(4) ADP => ATP. ATP + NDP <=> ADP + Nucleoside triphosphate (R00331, EC 2.7.4.6). Catalysed by nucleoside-diphosphate kinase: L2BAMS1_00525.

Reaction sequence 9 (genes listed for only part of it)
(1) Octanoyl-[acp] => [Lipoyl-carrier protein E2]-N6-octanoyl-L-lysine. Reaction R12427. No gene is listed for this step.
(2) [Lipoyl-carrier protein E2]-N6-octanoyl-L-lysine => Enzyme N6-(dihydrolipoyl)lysine. [Lipoyl-carrier protein E2]-N6-octanoyl-L-lysine + [Fe-S] cluster scaffold protein carrying a [4Fe-4S]2+ cluster + 2 S-Adenosyl-L-methionine + 2 Reduced [2Fe-2S] ferredoxin + 8 H+ <=> Enzyme N6-(dihydrolipoyl)lysine + [Fe-S] cluster scaffold protein + 2 Hydrogen sulfide + 4 Fe2+ + 2 L-Methionine + 2 5'-Deoxyadenosine + 2 Oxidized [2Fe-2S] ferredoxin (R12423, EC 2.8.1.8). Catalysed by lipoyl synthase: L2BAMS1_00585.
(3) From the substrate of step 1: Octanoyl-[acp] => [Glycine cleavage system H]-N6-octanoyl-L-lysine. Reaction R12428. No gene is listed for this step.
(4) [Glycine cleavage system H]-N6-octanoyl-L-lysine => Dihydrolipoylprotein. [Glycine cleavage system H]-N6-octanoyl-L-lysine + [Fe-S] cluster scaffold protein carrying a [4Fe-4S]2+ cluster + 2 S-Adenosyl-L-methionine + 2 Reduced [2Fe-2S] ferredoxin + 8 H+ <=> Dihydrolipoylprotein + [Fe-S] cluster scaffold protein + 2 Hydrogen sulfide + 4 Fe2+ + 2 L-Methionine + 2 5'-Deoxyadenosine + 2 Oxidized [2Fe-2S] ferredoxin (R12424, EC 2.8.1.8). Catalysed by lipoyl synthase: L2BAMS1_00585.

Further reactions
* Demethylmenaquinol => Menaquinol. Demethylmenaquinol + S-Adenosyl-L-methionine <=> Menaquinol + S-Adenosyl-L-homocysteine (R09736, EC 2.1.1.163). Catalysed by demethylmenaquinone methyltransferase / 2-methoxy-6-polyprenyl-1,4-benzoquinol methylase: L2BAMS1_00446.
* 4-Hydroxybenzoate + all-trans-Polyprenyl diphosphate => 4-Hydroxy-3-polyprenylbenzoate. all-trans-Polyprenyl diphosphate + 4-Hydroxybenzoate <=> 4-Hydroxy-3-polyprenylbenzoate + Diphosphate (R05000, EC 2.5.1.39). Catalysed by 4-hydroxybenzoate polyprenyltransferase: L2BAMS1_00222.
* 4-Hydroxy-3-polyprenylbenzoate => 2-Polyprenylphenol. 2-Polyprenylphenol + CO2 <=> 4-Hydroxy-3-polyprenylbenzoate (R04985, EC 4.1.1.98). Catalysed by flavin prenyltransferase: L2BAMS1_00223.
* 2-Methoxy-6-all-trans-polyprenyl-1,4-benzoquinol => 5-Methoxy-2-methyl-3-(all-trans-polyprenyl)benzene-1,4-diol. S-Adenosyl-L-methionine + 2-Methoxy-6-all-trans-polyprenyl-1,4-benzoquinol <=> S-Adenosyl-L-homocysteine + 5-Methoxy-2-methyl-3-(all-trans-polyprenyl)benzene-1,4-diol (R09737, EC 2.1.1.201). Catalysed by demethylmenaquinone methyltransferase / 2-methoxy-6-polyprenyl-1,4-benzoquinol methylase: L2BAMS1_00446.
* Pimeloyl-[acyl-carrier protein] => 8-Amino-7-oxononanoate. Pimeloyl-[acyl-carrier protein] + L-Alanine <=> 8-Amino-7-oxononanoate + Acyl-carrier protein + CO2 (R10124, EC 2.3.1.47). Catalysed by 8-amino-7-oxononanoate synthase: L2BAMS1_00825.
* Pimeloyl-CoA => 8-Amino-7-oxononanoate. Pimeloyl-CoA + L-Alanine <=> 8-Amino-7-oxononanoate + CoA + CO2 (R03210, EC 2.3.1.47). Catalysed by 8-amino-7-oxononanoate synthase: L2BAMS1_00825.
* 3-[(1-Carboxyvinyl)oxy]benzoate => 6-Amino-6-deoxyfutalosine. S-Adenosyl-L-methionine + 3-[(1-Carboxyvinyl)oxy]benzoate + H2O <=> 6-Amino-6-deoxyfutalosine + L-Methionine + HCO3- (R10667, EC 2.5.1.120). Catalysed by aminodeoxyfutalosine synthase: L2BAMS1_00444.
* Dehypoxanthine futalosine => Cyclic dehypoxanthine futalosine. Dehypoxanthine futalosine + S-Adenosyl-L-methionine <=> Cyclic dehypoxanthine futalosine + 5'-Deoxyadenosine + L-Methionine (R08588, EC 1.21.98.1). Catalysed by cyclic dehypoxanthinyl futalosine synthase: L2BAMS1_00815.
* Dephospho-CoA => CoA. ATP + Dephospho-CoA <=> ADP + CoA (R00130, EC 2.7.1.24). Catalysed by dephospho-CoA kinase: L2BAMS1_00516.
* Dihydrofolate <=> Folate. Dihydrofolate + NAD+ <=> Folate + NADH + H+ (R02235, EC 1.5.1.3). Catalysed by dihydrofolate reductase: L2BAMS1_00642.
* Folate => Tetrahydrofolate. Tetrahydrofolate + 2 NAD+ <=> Folate + 2 NADH + 2 H+ (R00937, EC 1.5.1.3). Catalysed by dihydrofolate reductase: L2BAMS1_00642.
* Tetrahydrofolate <=> THF-L-glutamate. ATP + Tetrahydrofolate + L-Glutamate <=> ADP + Orthophosphate + THF-L-glutamate (R00942, EC 6.3.2.17). Catalysed by dihydrofolate synthase / folylpolyglutamate synthase: L2BAMS1_00641.
* Folate => Tetrahydrofolate. Tetrahydrofolate + 2 NADP+ <=> Folate + 2 NADPH + 2 H+ (R00940, EC 1.5.1.3). Catalysed by dihydrofolate reductase: L2BAMS1_00642.
* Dihydrofolate <=> Folate. Dihydrofolate + NADP+ <=> Folate + NADPH + H+ (R02236, EC 1.5.1.3). Catalysed by dihydrofolate reductase: L2BAMS1_00642.
* Enzyme N6-(dihydrolipoyl)lysine <=> Enzyme N6-(lipoyl)lysine. Enzyme N6-(dihydrolipoyl)lysine + NAD+ <=> Enzyme N6-(lipoyl)lysine + NADH + H+ (R07618, EC 1.8.1.4). Catalysed by dihydrolipoyl dehydrogenase: L2BAMS1_00584.
* L-Cysteine => [Enzyme]-S-sulfanylcysteine. [Enzyme]-cysteine + L-Cysteine <=> [Enzyme]-S-sulfanylcysteine + L-Alanine (R07460, EC 2.8.1.7). Catalysed by cysteine desulfurase: L2BAMS1_00263, L2BAMS1_00761.
* 7,8-Dihydrobiopterin => Tetrahydrobiopterin. Tetrahydrobiopterin + NADP+ <=> 7,8-Dihydrobiopterin + NADPH + H+ (R11765, EC 1.5.1.3). Catalysed by dihydrofolate reductase: L2BAMS1_00642.
* THF-polyglutamate <=> THF-polyglutamate. ATP + THF-polyglutamate(n) + L-Glutamate <=> ADP + Orthophosphate + THF-polyglutamate(n+1) (R04241, EC 6.3.2.17). Catalysed by dihydrofolate synthase / folylpolyglutamate synthase: L2BAMS1_00641.

The pathway described above: Biosynthesis of cofactors - Chlamydia trachomatis L2b/Ams1
KEGG pathway ctrm01240
Class: Pathway map

Modules complete in this genome
* Pyrimidine ribonucleotide biosynthesis, UMP => UDP/UTP,CDP/CTP (M00052)
* Heme biosynthesis, plants and bacteria, glutamate => heme (M00121)
* Tetrahydrofolate biosynthesis, mediated by ribA and trpF, GTP => THF (M00840)
